Path2Models BMID000000142056: Lysine biosynthesis
Organism: Desulfovibrio piezophilus (strain DSM 21447 / JCM 15486 / C1TLV30)
16 reactions and 14 genes.
The model assigns no subsystems; reactions are grouped by the KEGG pathway of their KEGG reaction, so a group may be only a fragment of its pathway. Arrows are two-way because the pipeline did not curate directions.

- ATP + L-aspartate(1-) <-> 4-phosphonato-L-aspartic acid(2-) + ADP in the intracellular. ATP:L-aspartate 4-phosphotransferase (EC 2.7.2.4), encoded by BN4_10484.
- H(+) + 4-phosphonato-L-aspartic acid(2-) + NADPH <-> L-aspartate 4-semialdehyde + NADP(+) + phosphate in the intracellular. L-Aspartate-4-semialdehyde:NADP+ oxidoreductase (phosphorylating) (EC 1.2.1.11), encoded by BN4_10122.
- H(+) + NADH(2-) + L-aspartate 4-semialdehyde <-> L-homoserine zwitterion + NAD(+) in the intracellular. L-Homoserine:NAD+ oxidoreductase (EC 1.1.1.3), encoded by BN4_10243.
- H(+) + L-aspartate 4-semialdehyde + NADPH <-> L-homoserine zwitterion + NADP(+) in the intracellular. L-homoserine:NADP+ oxidoreductase (EC 1.1.1.3), encoded by BN4_10243.
- H(+) + NADPH + (S)-2,3-dihydrodipicolinate <-> (S)-2,3,4,5-tetrahydrodipicolinate(2-) + NADP(+) in the intracellular. 2,3,4,5-Tetrahydrodipicolinate:NADP+ oxidoreductase (EC 1.3.1.26), encoded by BN4_10339.
- H(+) + H2O + (S)-2,3,4,5-tetrahydrodipicolinate(2-) + L-glutamate <-> 2-oxoglutarate + (2S,6S)-2,6-diaminopimelic acid dizwitterion in the intracellular. LL-2,6-diaminoheptanedioate:2-oxoglutarate aminotransferase (EC 2.6.1.83), encoded by BN4_10702.
- succinate(2-) + (2S,6S)-2,6-diaminopimelic acid dizwitterion <-> N-(3-carboxylatopropionyl)-LL-2,6-diaminopimelate(2-) + H2O in the intracellular. N-Succinyl-LL-2,6-diaminoheptanedioate amidohydrolase (EC 3.5.1.18), encoded by BN4_10532.
- (2S,6S)-2,6-diaminopimelic acid dizwitterion <-> meso-2,6-diaminopimelic acid dizwitterion in the intracellular. LL-2,6-Diaminoheptanedioate 2-epimerase (EC 5.1.1.7), encoded by BN4_11994.
- H(+) + meso-2,6-diaminopimelic acid dizwitterion <-> CO(2) + L-lysinium(1+) in the intracellular. meso-2,6-diaminoheptanedioate carboxy-lyase (L-lysine-forming) (EC 4.1.1.20), encoded by BN4_10710.
- H(+) + UDP-N-acetylmuramoyl-L-alanyl-D-gamma-glutamyl-meso-2,6-diaminoheptanedioate(4-) + ADP + phosphate <-> ATP + meso-2,6-diaminopimelic acid dizwitterion + UDP-N-acetylmuramoyl-L-alanyl-D-glutamate(4-) in the intracellular. UDP-N-acetylmuramoyl-L-alanyl-D-glutamate:(L)-meso-2,6-diaminoheptanedioate gamma-ligase (ADP-forming) (EC 6.3.2.13), encoded by BN4_11595.
- 2-oxoglutarate + L-2-aminoadipate <-> 2-oxoadipate(2-) + L-glutamate in the intracellular. L-2-aminoadipate:2-oxoglutarate aminotransferase (EC 2.6.1.39), encoded by BN4_10029.
- H2O + 2-oxoglutarate + acetyl-CoA(4-) <-> H(+) + (2R)-homocitrate + CoA in the intracellular. acetyl-CoA:2-oxoglutarate C-acetyltransferase (thioester-hydrolysing, carboxymethyl forming) (EC 2.3.3.14, 4.1.3.21), encoded by BN4_20067.
- H2O + but-1-ene-1,2,4-tricarboxylate <-> (2R)-homocitrate in the intracellular. 2-Hydroxybutane-1,2,4-tricarboxylate hydro-lyase (EC 4.2.1.114, 4.2.1.36, 4.2.1.79), encoded by BN4_11851.
- H(+) + NADH(2-) + (S)-2,3-dihydrodipicolinate <-> (S)-2,3,4,5-tetrahydrodipicolinate(2-) + NAD(+) in the intracellular. 2,3,4,5-Tetrahydrodipicolinate:NAD+ oxidoreductase (EC 1.3.1.26), encoded by BN4_10339.
- pyruvate + L-aspartate 4-semialdehyde <-> H(+) + H2O + (4S)-4-hydroxy-2,3,4,5-tetrahydro-(2S)-dipicolinate in the intracellular. L-aspartate-4-semialdehyde hydro-lyase [adding pyruvate and cyclizing; (2S,4S)-4-hydroxy-2,3,4,5-tetrahydrodipicolinate-forming] (EC 4.3.3.-, 4.3.3.7), encoded by BN4_10541.
- H(+) + UDP-N-acetylmuramoyl-L-alanyl-D-glutamyl-6-carboxy-L-lysyl-D-alanyl-D-alanine + ADP + phosphate <-> UDP-N-acetylmuramoyl-L-alanyl-D-gamma-glutamyl-meso-2,6-diaminoheptanedioate(4-) + ATP + D-alanyl-D-alanine in the intracellular. UDP-N-acetylmuramoyl-L-alanyl-D-glutamyl-meso-2,6-diaminoheptanedioate:D-alanyl-D-alanine ligase(ADP-forming) (EC 6.3.2.10, 6.3.2.15), encoded by BN4_11596.

Genes: BN4_10484, BN4_10122, BN4_10243, BN4_10702, BN4_11596, BN4_10541, BN4_10339, BN4_10532, BN4_11994, BN4_10710, BN4_10029, BN4_20067, BN4_11595, BN4_11851